KBase model GCF_000243115.2: Oxidative Phosphorylation
Organism: Niabella soli DSM 19437
10 reactions and 10 genes.
The model file names no subsystems; reactions are grouped by the subsystem or pathway that their identifiers have in BiGG, VMH, KEGG or MetaCyc, so a group may be only a fragment of its pathway.

- 2 H+ [cytosol] + H2 [cytosol] + Ubiquinone-8 [cytosol] -> 2 H+ [extracellular space] + Ubiquinol-8 [cytosol]. hydrogenase (ubiquinone-8: 2 protons) (EC 1.18.99.1), encoded by NIASO_RS08755.
- FADH2 + Ubiquinone-8 -> FAD + H+ + Ubiquinol-8 in the cytosol. succinate dehyrdogenase, encoded by NIASO_RS10990 and NIASO_RS11000.
- NADH + H+ + 2-Demethylmenaquinone 8 -> NAD + 2-Demethylmenaquinol 8 in the cytosol. quinone reductase (EC 1.6.5.2, 1.6.5.3), encoded by NIASO_RS15495.
- H2O [cytosol] + D-Glucose [cytosol] + Ubiquinone-8 [extracellular space] -> H+ [cytosol] + GLCN [cytosol] + Ubiquinol-8 [extracellular space]. Glucose dehydrogenase (ubiquinone-8 as acceptor), encoded by NIASO_RS11350.
- L-Lactate + Ubiquinone-8 -> Pyruvate + Ubiquinol-8 in the cytosol. lactate oxidation (EC 1.1.2.3), encoded by NIASO_RS18720.
- 2 H+ [cytosol] + Nitrate [cytosol] + Ubiquinol-8 [cytosol] -> H2O [cytosol] + 2 H+ [extracellular space] + Nitrite [cytosol] + Ubiquinone-8 [cytosol]. Nitrate reductase (Ubiquinol-8) (EC 1.7.99.4), encoded by NIASO_RS15285.
- 2 H+ [cytosol] + Nitrate [cytosol] + Menaquinol 8 [cytosol] <-> H2O [cytosol] + 2 H+ [extracellular space] + Nitrite [cytosol] + Menaquinone 8 [cytosol]. Nitrate reductase (Menaquinol-8), encoded by NIASO_RS15210 or NIASO_RS15285.
- NADH + H+ + Menaquinone 8 -> NAD + Menaquinol 8 in the cytosol. NADH dehydrogenase (menaquinone-8 & 0 protons) (EC 1.6.5.3), encoded by NIASO_RS15495.
- 0.5 O2 [cytosol] + 2 H+ [cytosol] + Menaquinol 8 [cytosol] -> H2O [cytosol] + 2 H+ [extracellular space] + Menaquinone 8 [cytosol]. cytochrome oxidase bd (menaquinol-8: 2 protons), encoded by NIASO_RS08755 or NIASO_RS08760 or NIASO_RS10985.
- L-Lactate + Menaquinone 8 -> Pyruvate + Menaquinol 8 in the cytosol. L-Lactate dehydrogenase (menaquinone) (EC 1.1.2.3), encoded by NIASO_RS18720.

Genes: NIASO_RS08755, NIASO_RS10990, NIASO_RS11000, NIASO_RS15495, NIASO_RS11350, NIASO_RS18720, NIASO_RS15210, NIASO_RS15285, NIASO_RS08760, NIASO_RS10985